Nitrogen metabolism - Yersinia pseudotuberculosis IP 32953 (serotype I)
KEGG pathway yps00910
Organism: Yersinia pseudotuberculosis IP 32953 (serotype I) (Prokaryotes > Bacteria > Enterobacteria > Yersinia)
The steps and any description are KEGG's general ones. This genome's genes are matched to them by orthology.
Class: Metabolism > Energy metabolism

The biological process of the nitrogen cycle is a complex interplay among different microorganisms catalyzing different reactions, where nitrogen is found in various oxidation states ranging from +5 in nitrate to -3 in ammonia. The core nitrogen cycle involves four reduction pathways and two oxidation pathways. Nitrogen fixation is the process of reducing atmospheric molecular nitrogen to ammonia, a biologically useful reduced form incorporated into amino acids and other vital compounds. The ability of fixing atmospheric nitrogen by the nitrogenase enzyme complex is present in restricted prokaryotes (diazotrophs). The other reduction pathways are assimilatory nitrate reduction and dissimilatory nitrate reduction both for conversion to ammonia, and denitrification. Denitrification is a respiration in which nitrate or nitrite is reduced as a terminal electron acceptor under low oxygen or anoxic conditions, producing gaseous nitrogen compounds (N2, NO and N2O) to the atmosphere. The two oxidation pathways are nitrification and anaerobic ammonium oxidation (anammox). Nitrification is the oxidation of ammonia (NH3) with oxygen into nitrite followed by the oxidation of nitrite into nitrate. The first step is performed by ammonia-oxidizing microorganisms (e.g., Nitrosomonas and Nitrosococcus) and the second step by nitrite-oxidizing microorganisms (e.g., Nitrobacter). Anammox is a biochemical process of oxidizing ammonium (NH4+) into dinitrogen gas (N2) using nitrite as an electron acceptor. It occurs in the anammoxosome, a membrane bound compartment inside the cytoplasm, of anammox bacteria (e.g., Planctomycetes).

Dissimilatory nitrate reduction, nitrate => ammonia (module M00530, complete in this genome)
(1) Nitrate => Nitrite. Nitrite + Acceptor + H2O <=> Nitrate + Reduced acceptor (R00798, EC 1.7.99.-). Catalysed by nitrate reductase (cytochrome): napA (YPTB2760); nitrate reductase (cytochrome), electron transfer subunit: napB (YPTB2759). Alternatively: 2 Ferrocytochrome + Nitrate <=> 2 Ferricytochrome + Nitrite + H2O (R03071, EC 1.9.6.1). Catalysed by nitrate reductase (cytochrome): napA.
(2) Nitrite => Ammonia. Ammonia + 3 NAD+ + 2 H2O <=> Nitrite + 3 NADH + 3 H+ (R00787, EC 1.7.1.15). Catalysed by nitrite reductase (NADH) large subunit: nirB (YPTB3740); nitrite reductase (NADH) small subunit: nirD (YPTB3741).

Further reactions
* Ammonia => L-Glutamine. ATP + L-Glutamate + Ammonia <=> ADP + Orthophosphate + L-Glutamine (R00253, EC 6.3.1.2). Catalysed by glutamine synthetase: glnA (YPTB0024).
* L-Glutamate <=> Ammonia. L-Glutamate + NADP+ + H2O <=> 2-Oxoglutarate + Ammonia + NADPH + H+ (R00248, EC 1.4.1.13, 1.4.1.4). Catalysed by glutamate dehydrogenase (NADP+): gdhA (YPTB3813); glutamate synthase (NADPH) large chain: gltB (YPTB3502); glutamate synthase (NADPH) small chain: gltD (YPTB3503).
* L-Glutamine => L-Glutamate. 2 L-Glutamate + NADP+ <=> L-Glutamine + 2-Oxoglutarate + NADPH + H+ (R00114, EC 1.4.1.13). Catalysed by glutamate synthase (NADPH) large chain: gltB; glutamate synthase (NADPH) small chain: gltD.
* CO2 => HCO3-. HCO3- + H+ <=> CO2 + H2O (R10092, EC 4.2.1.1). Catalysed by carbonic anhydrase: yadF (YPTB0724), YPTB3068.
* Hydroxylamine => Ammonia. Ammonia + NAD+ + H2O <=> Hydroxylamine + NADH + H+ (R00143, EC 1.7.99.1). Catalysed by hydroxylamine reductase: hcp (YPTB1386).

Modules complete in this genome
* Dissimilatory nitrate reduction, nitrate => ammonia (M00530)
